One subsystem of AGORA2 Acinetobacter sp WC 323, a genome-scale metabolic model of Acinetobacter sp WC 323, version 2.01: 182 reactions and 27 genes (part 1 of 2).

reaction | equation | compartment | EC | gene rule | PMID
14-methyl-hexa-decanoyl-ACP[acyl-carrier-protein] transferase | 14-methyl-hexa-decanoyl-ACP + Coenzyme A <=> acyl carrier protein + fa12coa,Anteiso-C17:0 CoA Anteisoheptadecanoyl-CoA | cytosol | 2.3.1.180 | ACINWC323_RS05830 or ACINWC323_RS17300 | -
2-methylbutanoyl-CoA[acyl-carrier-protein] transferase | 2-methylbutanoyl-CoA(4-) + acyl carrier protein <=> 2-methylbutanoyl-ACP,2-methylbutyryl-ACP + Coenzyme A | cytosol | 2.3.1.180 | ACINWC323_RS05830 or ACINWC323_RS17300 | -
12-methyl-tetra-decanoyl-ACP[acyl-carrier-protein] transferase | 12-methyl-tetra-decanoyl-ACP + Coenzyme A <=> acyl carrier protein + fa4coa,Anteiso-C15:0 CoA Anteisopentadecanoyl-CoA | cytosol | 2.3.1.180 | ACINWC323_RS17300 or ACINWC323_RS05830 | -
2-methylpropionyl-CoA[acyl-carrier-protein] transferase | acyl carrier protein + isobutyryl-CoA(4-) <=> 2-methylpropionyl-ACP,isobutyryl-ACP + Coenzyme A | cytosol | 2.3.1.180 | ACINWC323_RS05830 or ACINWC323_RS17300 | -
14-methyl-pentadecanoyl-ACP[acyl-carrier-protein] transferase | 14-methyl-pentadecanoyl-ACP + Coenzyme A <=> acyl carrier protein + fa6coa,Iso-C16:0 CoA Isohexadecanoyl-CoA | cytosol | 2.3.1.180 | ACINWC323_RS05830 or ACINWC323_RS17300 | -
15-methyl-hexa-decanoyl-ACP[acyl-carrier-protein] transferase | 15-methyl-hexa-decanoyl-ACP + Coenzyme A <=> acyl carrier protein + fa11coa, Iso-C17:0 CoA Isoheptadecanoyl-CoA | cytosol | 2.3.1.180 | ACINWC323_RS17300 or ACINWC323_RS05830 | -
13-methyl-tetra-decanoyl-ACP[acyl-carrier-protein] transferase | 13-methyl-tetra-decanoyl-ACP + Coenzyme A <=> acyl carrier protein + fa3coa,Iso-C15:0 CoA Isopentadecanoyl-CoA | cytosol | 2.3.1.180 | ACINWC323_RS17300 or ACINWC323_RS05830 | -
12-methyl-tridecanoyl-ACP[acyl-carrier-protein] transferase | 12-methyl-tridecanoyl-ACP + Coenzyme A <=> acyl carrier protein + fa1coa,Iso-C14:0 CoA Isotetradecanoyl-CoA | cytosol | 2.3.1.180 | ACINWC323_RS05830 or ACINWC323_RS17300 | -
3-methylbutanoyl-CoA[acyl-carrier-protein] transferase | acyl carrier protein + Isovaleryl-CoA <=> 3-methylbutanoyl-ACP,isovaleryl-ACP + Coenzyme A | cytosol | 2.3.1.180 | ACINWC323_RS05830 or ACINWC323_RS17300 | -
hexadecanoyl-ACP[acyl-carrier-protein] transferase | Coenzyme A + Palmitoyl-ACP (n-C16:0ACP) <=> acyl carrier protein + Palmitoyl-CoA (n-C16:0CoA) | cytosol | 2.3.1.180 | ACINWC323_RS17300 or ACINWC323_RS05830 | -
stearyl-ACP[acyl-carrier-protein] transferase | Coenzyme A + Octadecanoyl-ACP (n-C18:0ACP) <=> acyl carrier protein + Stearoyl-CoA (n-C18:0CoA) | cytosol | 2.3.1.180 | ACINWC323_RS05830 or ACINWC323_RS17300 | -
tetradecanoyl-ACP[acyl-carrier-protein] transferase | Coenzyme A + Myristoyl-ACP (n-C14:0ACP) <=> acyl carrier protein + Tetradecanoyl-CoA (n-C14:0CoA) | cytosol | 2.3.1.180 | ACINWC323_RS05830 or ACINWC323_RS17300 | -
myristoyl-1-acylglycerol-3-phosphate O-acyltransferase | 1-tetradecanoyl-sn-glycerol 3-phosphate + Tetradecanoyl-CoA (n-C14:0CoA) => Coenzyme A + 1,2-ditetradecanoyl-sn-glycerol 3-phosphate | cytosol | 2.3.1.51 | ACINWC323_RS12495 or ACINWC323_RS12785 | -
CDP-diacylglycerol synthetase (n-C14:0) | CTP + proton + 1,2-ditetradecanoyl-sn-glycerol 3-phosphate => CDP-1,2-ditetradecanoylglycerol + Diphosphate | cytosol | 2.7.7.41 | ACINWC323_RS01750 | -
Phosphatidylglycerol synthase (n-C14:0) | CDP-1,2-ditetradecanoylglycerol + Glycerol 3-phosphate => CMP + proton + Phosphatidylglycerophosphate (ditetradecanoyl, n-C14:0) | cytosol | 2.7.8.5 | ACINWC323_RS04875 | -
phosphatidylglycerol phosphate phosphatase (n-C14:0) | Water + Phosphatidylglycerophosphate (ditetradecanoyl, n-C14:0) => Phosphatidylglycerol (ditetradecanoyl, n-C14:0) + hydrogenphosphate | cytosol | 3.1.3.27 | ACINWC323_RS15385 | -
myristoyl-cardiolipin synthase | 2 Phosphatidylglycerol (ditetradecanoyl, n-C14:0) <=> cardiolipin (tetratetradecanoyl, n-C14:0) + Glycerol | cytosol | 2.7.8.- | ACINWC323_RS08610 or ACINWC323_RS12790 | -
palmitoyl-cardiolipin synthase | 2 Phosphatidylglycerol (dihexadecanoyl, n-C16:0) <=> cardiolipin (tetrahexadecanoyl, n-C16:0) + Glycerol | cytosol | 2.7.8.- | ACINWC323_RS08610 or ACINWC323_RS12790 | -
stearoyl-cardiolipin synthase | 2 Phosphatidylglycerol (dioctadecanoyl, n-C18:0) <=> cardiolipin (tetraoctadecanoyl, n-C18:0) + Glycerol | cytosol | 2.7.8.- | ACINWC323_RS08610 or ACINWC323_RS12790 | -
anteisopentadecanoyl-cardiolipin synthase | 2 Phosphatidylglycerol (12-methyl-tetradecanoyl, anteiso-C15) <=> cardiolipin (12-methyl-tetradecanoyl, anteiso-C15) + Glycerol | cytosol | 2.7.8.- | ACINWC323_RS12790 or ACINWC323_RS08610 | -
anteisoheptadecanoyl-cardiolipin synthase | 2 Phosphatidylglycerol (14-methyl-hexadecanoyl, anteiso-C17) <=> cardiolipin (14-methyl-hexadecanoyl, anteiso-C17) + Glycerol | cytosol | 2.7.8.- | ACINWC323_RS12790 or ACINWC323_RS08610 | -
isotetradecanoyl-cardiolipin synthase | 2 Phosphatidylglycerol (12-methyltridecanoyl, iso-C14) <=> cardiolipin (12-methyl-tridecanoyl, iso-C14) + Glycerol | cytosol | 2.7.8.- | ACINWC323_RS12790 or ACINWC323_RS08610 | -
isopentadecanoyl-cardiolipin synthase | 2 Phosphatidylglycerol (13-methyltetradecanoyl, iso-C15) <=> cardiolipin (13-methyl-tetradecanoyl, iso-C15) + Glycerol | cytosol | 2.7.8.- | ACINWC323_RS12790 or ACINWC323_RS08610 | -
isohexadecanoyl-cardiolipin synthase | 2 Phosphatidylglycerol (14-methylpentadecanoyl, iso-C16) <=> cardiolipin (14-methyl-pentadecanoyl, iso-C16) + Glycerol | cytosol | 2.7.8.- | ACINWC323_RS08610 or ACINWC323_RS12790 | -
isoheptadecanoyl-cardiolipin synthase | 2 Phosphatidylglycerol (15-methyl-hexadecanoyl, iso-C17) <=> cardiolipin (15-methyl-hexadecanoyl, iso-C17) + Glycerol | cytosol | 2.7.8.- | ACINWC323_RS08610 or ACINWC323_RS12790 | -
Glycerol Kinase | ATP + Glycerol => ADP + Glycerol 3-phosphate + proton | cytosol | 2.7.1.30 | ACINWC323_RS11790 | -
glycerol-3-phosphate acyltransferase (C12:0) | Dodecanoyl-ACP (n-C12:0ACP) + Glycerol 3-phosphate => 1-acyl-sn-glycerol 3-phosphate(2-) + acyl carrier protein | cytosol | 2.3.1.15 | ACINWC323_RS06160 | -
1-tetradecanoyl-sn-glycerol 3-phosphate O-acyltransferase (n-C12:0) | 1-acyl-sn-glycerol 3-phosphate(2-) + Dodecanoyl-ACP (n-C12:0ACP) => acyl carrier protein + 1,2-didodecanoyl-sn-glycerol 3-phosphate | cytosol | 2.3.1.51 | ACINWC323_RS12495 or ACINWC323_RS12785 | -
CDP-diacylglycerol synthetase (n-C12:0) | CTP + proton + 1,2-didodecanoyl-sn-glycerol 3-phosphate => CDP-1,2-didodecanoylglycerol + Diphosphate | cytosol | 2.7.7.41 | ACINWC323_RS01750 | -
Phosphatidylglycerol synthase (n-C12:0) | CDP-1,2-didodecanoylglycerol + Glycerol 3-phosphate => CMP + proton + Phosphatidylglycerophosphate (didodecanoyl, n-C12:0) | cytosol | 2.7.8.5 | ACINWC323_RS04875 | -
phosphatidylglycerol phosphate phosphatase (n-C14:0) | Water + Phosphatidylglycerophosphate (didodecanoyl, n-C12:0) => Phosphatidylglycerol (didodecanoyl, n-C12:0) + hydrogenphosphate | cytosol | 3.1.3.27 | ACINWC323_RS15385 | -
Phosphatidylserine syntase (n-C12:0) | CDP-1,2-didodecanoylglycerol + L-serine => CMP + proton + phosphatidylserine (didodecanoyl, n-C12:0) | cytosol | 2.7.8.8 | ACINWC323_RS05725 | -
Phosphatidylserine decarboxylase (n-C12:0) | proton + phosphatidylserine (didodecanoyl, n-C12:0) => Carbon dioxide + phosphatidylethanolamine (didodecanoyl, n-C12:0) | cytosol | 4.1.1.65 | ACINWC323_RS15315 | -
Lysophospholipase L1 (2-acylglycerophosphotidate, n-C12:0) | 1-acyl-sn-glycerol 3-phosphate(2-) + Water => laurate + Glycerol 3-phosphate + proton | cytosol | 3.1.1.5 | ACINWC323_RS04650 or ACINWC323_RS10750 or ACINWC323_RS10230 or ACINWC323_RS14780 | -
glycerol-3-phosphate acyltransferase (C14:0) | Glycerol 3-phosphate + Myristoyl-ACP (n-C14:0ACP) => 1-tetradecanoyl-sn-glycerol 3-phosphate + acyl carrier protein | cytosol | 2.3.1.15 | ACINWC323_RS06160 | -
1-tetradecanoyl-sn-glycerol 3-phosphate O-acyltransferase (n-C14:0) | 1-tetradecanoyl-sn-glycerol 3-phosphate + Myristoyl-ACP (n-C14:0ACP) => acyl carrier protein + 1,2-ditetradecanoyl-sn-glycerol 3-phosphate | cytosol | 2.3.1.51 | ACINWC323_RS12785 or ACINWC323_RS12495 | -
Lysophospholipase L1 (2-acylglycerophosphotidate, n-C14:0) | 1-tetradecanoyl-sn-glycerol 3-phosphate + Water => Glycerol 3-phosphate + proton + tetradecanoate (n-C14:0) | cytosol | 3.1.1.5 | ACINWC323_RS10750 or ACINWC323_RS04650 or ACINWC323_RS14780 or ACINWC323_RS10230 | -
glycerol-3-phosphate acyltransferase (C14:1) | Glycerol 3-phosphate + cis-tetradec-7-enoyl-[acyl-carrier protein] (n-C14:1) => 1-tetradec-7-enoyl-sn-glycerol 3-phosphate + acyl carrier protein | cytosol | 2.3.1.15 | ACINWC323_RS06160 | -
1-tetradec-7-enoyl-sn-glycerol 3-phosphate O-acyltransferase (n-C14:1) | 1-tetradec-7-enoyl-sn-glycerol 3-phosphate + cis-tetradec-7-enoyl-[acyl-carrier protein] (n-C14:1) => acyl carrier protein + 1,2-ditetradec-7-enoyl-sn-glycerol 3-phosphate | cytosol | 2.3.1.51 | ACINWC323_RS12785 or ACINWC323_RS12495 | -
CDP-diacylglycerol synthetase (n-C14:1) | CTP + proton + 1,2-ditetradec-7-enoyl-sn-glycerol 3-phosphate => CDP-1,2-ditetradec-7-enoylglycerol + Diphosphate | cytosol | 2.7.7.41 | ACINWC323_RS01750 | -
Phosphatidylglycerol synthase (n-C14:1) | CDP-1,2-ditetradec-7-enoylglycerol + Glycerol 3-phosphate => CMP + proton + Phosphatidylglycerophosphate (ditetradec-7-enoyl, n-C14:1) | cytosol | 2.7.8.5 | ACINWC323_RS04875 | -
phosphatidylglycerol phosphate phosphatase (n-C14:1) | Water + Phosphatidylglycerophosphate (ditetradec-7-enoyl, n-C14:1) => Phosphatidylglycerol (ditetradec-7-enoyl, n-C14:1) + hydrogenphosphate | cytosol | 3.1.3.27 | ACINWC323_RS15385 | -
Phosphatidylserine syntase (n-C14:1) | CDP-1,2-ditetradec-7-enoylglycerol + L-serine => CMP + proton + phosphatidylserine (ditetradec-7-enoyl, n-C14:1) | cytosol | 2.7.8.8 | ACINWC323_RS05725 | -
Phosphatidylserine decarboxylase (n-C14:1) | proton + phosphatidylserine (ditetradec-7-enoyl, n-C14:1) => Carbon dioxide + phosphatidylethanolamine (ditetradec-7-enoyl, n-C14:1) | cytosol | 4.1.1.65 | ACINWC323_RS15315 | -
Lysophospholipase L1 (2-acylglycerophosphotidate, n-C14:1) | 1-tetradec-7-enoyl-sn-glycerol 3-phosphate + Water => Glycerol 3-phosphate + proton + tetradecenoate (n-C14:1) | cytosol | 3.1.1.5 | ACINWC323_RS10230 or ACINWC323_RS14780 or ACINWC323_RS04650 or ACINWC323_RS10750 | -
glycerol-3-phosphate acyltransferase (C16:0) | Glycerol 3-phosphate + Palmitoyl-ACP (n-C16:0ACP) => 1-hexadecanoyl-sn-glycerol 3-phosphate + acyl carrier protein | cytosol | 2.3.1.15 | ACINWC323_RS06160 | -
palmitoyl-1-acylglycerol-3-phosphate O-acyltransferase | 1-hexadecanoyl-sn-glycerol 3-phosphate + Palmitoyl-CoA (n-C16:0CoA) => Coenzyme A + 1,2-dihexadecanoyl-sn-glycerol 3-phosphate | cytosol | 2.3.1.51 | ACINWC323_RS12785 or ACINWC323_RS12495 | -
CDP-diacylglycerol synthetase (n-C16:0) | CTP + proton + 1,2-dihexadecanoyl-sn-glycerol 3-phosphate => CDP-1,2-dihexadecanoylglycerol + Diphosphate | cytosol | 2.7.7.41 | ACINWC323_RS01750 | -
Phosphatidylglycerol synthase (n-C16:0) | CDP-1,2-dihexadecanoylglycerol + Glycerol 3-phosphate => CMP + proton + Phosphatidylglycerophosphate (dihexadecanoyl, n-C16:0) | cytosol | 2.7.8.5 | ACINWC323_RS04875 | -
phosphatidylglycerol phosphate phosphatase (n-C16:0) | Water + Phosphatidylglycerophosphate (dihexadecanoyl, n-C16:0) => Phosphatidylglycerol (dihexadecanoyl, n-C16:0) + hydrogenphosphate | cytosol | 3.1.3.27 | ACINWC323_RS15385 | -
Phosphatidylserine syntase (n-C16:0) | CDP-1,2-dihexadecanoylglycerol + L-serine => CMP + proton + phosphatidylserine (dihexadecanoyl, n-C16:0) | cytosol | 2.7.8.8 | ACINWC323_RS05725 | -
Phosphatidylserine decarboxylase (n-C16:0) | proton + phosphatidylserine (dihexadecanoyl, n-C16:0) => Carbon dioxide + phosphatidylethanolamine (dihexadecanoyl, n-C16:0) | cytosol | 4.1.1.65 | ACINWC323_RS15315 | -
1-hexadecanoyl-sn-glycerol 3-phosphate O-acyltransferase (n-C16:0) | 1-hexadecanoyl-sn-glycerol 3-phosphate + Palmitoyl-ACP (n-C16:0ACP) => acyl carrier protein + 1,2-dihexadecanoyl-sn-glycerol 3-phosphate | cytosol | 2.3.1.51 | ACINWC323_RS12785 or ACINWC323_RS12495 | -
Lysophospholipase L1 (2-acylglycerophosphotidate, n-C16:0) | 1-hexadecanoyl-sn-glycerol 3-phosphate + Water => Glycerol 3-phosphate + proton + Hexadecanoate (n-C16:0) | cytosol | 3.1.1.5 | ACINWC323_RS04650 or ACINWC323_RS10750 or ACINWC323_RS10230 or ACINWC323_RS14780 | -
glycerol-3-phosphate acyltransferase (C16:1) | Glycerol 3-phosphate + cis-hexadec-9-enoyl-[acyl-carrier protein] (n-C16:1) => 1-hexadec-9-enoyl-sn-glycerol 3-phosphate + acyl carrier protein | cytosol | 2.3.1.15 | ACINWC323_RS06160 | -
1-hexadec-7-enoyl-sn-glycerol 3-phosphate O-acyltransferase (n-C16:1) | 1-hexadec-9-enoyl-sn-glycerol 3-phosphate + cis-hexadec-9-enoyl-[acyl-carrier protein] (n-C16:1) => acyl carrier protein + 1,2-dihexadec-9-enoyl-sn-glycerol 3-phosphate | cytosol | 2.3.1.51 | ACINWC323_RS12785 or ACINWC323_RS12495 | -
CDP-diacylglycerol synthetase (n-C16:1) | CTP + proton + 1,2-dihexadec-9-enoyl-sn-glycerol 3-phosphate => CDP-1,2-dihexadec-9-enoylglycerol + Diphosphate | cytosol | 2.7.7.41 | ACINWC323_RS01750 | -
Phosphatidylglycerol synthase (n-C16:1) | CDP-1,2-dihexadec-9-enoylglycerol + Glycerol 3-phosphate => CMP + proton + Phosphatidylglycerophosphate (dihexadec-9-enoyl, n-C16:1) | cytosol | 2.7.8.5 | ACINWC323_RS04875 | -
phosphatidylglycerol phosphate phosphatase (n-C16:1) | Water + Phosphatidylglycerophosphate (dihexadec-9-enoyl, n-C16:1) => Phosphatidylglycerol (dihexadec-9-enoyl, n-C16:1) + hydrogenphosphate | cytosol | 3.1.3.27 | ACINWC323_RS15385 | -
Phosphatidylserine syntase (n-C16:1) | CDP-1,2-dihexadec-9-enoylglycerol + L-serine => CMP + proton + phosphatidylserine (dihexadec-9-enoyl, n-C16:1) | cytosol | 2.7.8.8 | ACINWC323_RS05725 | -
Phosphatidylserine decarboxylase (n-C16:1) | proton + phosphatidylserine (dihexadec-9-enoyl, n-C16:1) => Carbon dioxide + phosphatidylethanolamine (dihexadec-9enoyl, n-C16:1) | cytosol | 4.1.1.65 | ACINWC323_RS15315 | -
Lysophospholipase L1 (2-acylglycerophosphotidate, n-C16:1) | 1-hexadec-9-enoyl-sn-glycerol 3-phosphate + Water => Glycerol 3-phosphate + proton + Hexadecenoate (n-C16:1) | cytosol | 3.1.1.5 | ACINWC323_RS10750 or ACINWC323_RS04650 or ACINWC323_RS14780 or ACINWC323_RS10230 | -
glycerol-3-phosphate acyltransferase (C18:0) | Glycerol 3-phosphate + Octadecanoyl-ACP (n-C18:0ACP) => 1-octadecanoyl-sn-glycerol 3-phosphate + acyl carrier protein | cytosol | 2.3.1.15 | ACINWC323_RS06160 | -
stearoyl-1-acylglycerol-3-phosphate O-acyltransferase | 1-octadecanoyl-sn-glycerol 3-phosphate + Stearoyl-CoA (n-C18:0CoA) => Coenzyme A + 1,2-dioctadecanoyl-sn-glycerol 3-phosphate | cytosol | 2.3.1.51 | ACINWC323_RS12495 or ACINWC323_RS12785 | -
CDP-diacylglycerol synthetase (n-C18:0) | CTP + proton + 1,2-dioctadecanoyl-sn-glycerol 3-phosphate => CDP-1,2-dioctadecanoylglycerol + Diphosphate | cytosol | 2.7.7.41 | ACINWC323_RS01750 | -
Phosphatidylglycerol synthase (n-C18:0) | CDP-1,2-dioctadecanoylglycerol + Glycerol 3-phosphate => CMP + proton + Phosphatidylglycerophosphate (dioctadecanoyl, n-C18:0) | cytosol | 2.7.8.5 | ACINWC323_RS04875 | -
phosphatidylglycerol phosphate phosphatase (n-C18:0) | Water + Phosphatidylglycerophosphate (dioctadecanoyl, n-C18:0) => Phosphatidylglycerol (dioctadecanoyl, n-C18:0) + hydrogenphosphate | cytosol | 3.1.3.27 | ACINWC323_RS15385 | -
Phosphatidylserine syntase (n-C18:0) | CDP-1,2-dioctadecanoylglycerol + L-serine => CMP + proton + phosphatidylserine (dioctadecanoyl, n-C18:0) | cytosol | 2.7.8.8 | ACINWC323_RS05725 | -
Phosphatidylserine decarboxylase (n-C18:0) | proton + phosphatidylserine (dioctadecanoyl, n-C18:0) => Carbon dioxide + phosphatidylethanolamine (dioctadecanoyl, n-C18:0) | cytosol | 4.1.1.65 | ACINWC323_RS15315 | -
1-octadecanoyl-sn-glycerol 3-phosphate O-acyltransferase (n-C18:0) | 1-octadecanoyl-sn-glycerol 3-phosphate + Octadecanoyl-ACP (n-C18:0ACP) => acyl carrier protein + 1,2-dioctadecanoyl-sn-glycerol 3-phosphate | cytosol | 2.3.1.51 | ACINWC323_RS12495 or ACINWC323_RS12785 | -
Lysophospholipase L1 (2-acylglycerophosphotidate, n-C18:0) | 1-octadecanoyl-sn-glycerol 3-phosphate + Water => Glycerol 3-phosphate + proton + octadecanoate (n-C18:0) | cytosol | 3.1.1.5 | ACINWC323_RS04650 or ACINWC323_RS10750 or ACINWC323_RS10230 or ACINWC323_RS14780 | -
glycerol-3-phosphate acyltransferase (C18:1) | Glycerol 3-phosphate + cis-octadec-11-enoyl-[acyl-carrier protein] (n-C18:1) => 1-octadec-11-enoyl-sn-glycerol 3-phosphate + acyl carrier protein | cytosol | 2.3.1.15 | ACINWC323_RS06160 | -
1-octadec-7-enoyl-sn-glycerol 3-phosphate O-acyltransferase (n-C18:1) | 1-octadec-11-enoyl-sn-glycerol 3-phosphate + cis-octadec-11-enoyl-[acyl-carrier protein] (n-C18:1) => acyl carrier protein + 1,2-dioctadec-11-enoyl-sn-glycerol 3-phosphate | cytosol | 2.3.1.51 | ACINWC323_RS12495 or ACINWC323_RS12785 | -
CDP-diacylglycerol synthetase (n-C18:1) | CTP + proton + 1,2-dioctadec-11-enoyl-sn-glycerol 3-phosphate => CDP-1,2-dioctadec-11-enoylglycerol + Diphosphate | cytosol | 2.7.7.41 | ACINWC323_RS01750 | -
Phosphatidylglycerol synthase (n-C18:1) | CDP-1,2-dioctadec-11-enoylglycerol + Glycerol 3-phosphate => CMP + proton + Phosphatidylglycerophosphate (dioctadec-11-enoyl, n-C18:1) | cytosol | 2.7.8.5 | ACINWC323_RS04875 | -
phosphatidylglycerol phosphate phosphatase (n-C18:1) | Water + Phosphatidylglycerophosphate (dioctadec-11-enoyl, n-C18:1) => Phosphatidylglycerol (dioctadec-11-enoyl, n-C18:1) + hydrogenphosphate | cytosol | 3.1.3.27 | ACINWC323_RS15385 | -
Phosphatidylserine syntase (n-C18:1) | CDP-1,2-dioctadec-11-enoylglycerol + L-serine => CMP + proton + phosphatidylserine (dioctadec-11-enoyl, n-C18:1) | cytosol | 2.7.8.8 | ACINWC323_RS05725 | -
Phosphatidylserine decarboxylase (n-C18:1) | proton + phosphatidylserine (dioctadec-11-enoyl, n-C18:1) => Carbon dioxide + phosphatidylethanolamine (dioctadec-11-enoyl, n-C18:1) | cytosol | 4.1.1.65 | ACINWC323_RS15315 | -
Lysophospholipase L1 (2-acylglycerophosphotidate, n-C18:1) | 1-octadec-11-enoyl-sn-glycerol 3-phosphate + Water => Glycerol 3-phosphate + proton + octadecenoate (n-C18:1) | cytosol | 3.1.1.5 | ACINWC323_RS14780 or ACINWC323_RS10230 or ACINWC323_RS10750 or ACINWC323_RS04650 | -
anteisopentadecanoyl-glycerol-3-phosphate O-acyltransferase | fa4coa,Anteiso-C15:0 CoA Anteisopentadecanoyl-CoA + Glycerol 3-phosphate + proton => 1-anteisopentadecanoyl-sn-glycerol 3-phosphate (12-methyl-tetradecanoyl, anteiso-C15) + Coenzyme A | cytosol | 2.3.1.15 | ACINWC323_RS06160 | -
anteisopentadecanoyl-1-acylglycerol-3-phosphate O-acyltransferase | 1-anteisopentadecanoyl-sn-glycerol 3-phosphate (12-methyl-tetradecanoyl, anteiso-C15) + fa4coa,Anteiso-C15:0 CoA Anteisopentadecanoyl-CoA => Coenzyme A + proton + 1,2-dianteisopentadecanoyl-sn-glycerol 3-phosphate (12-methyl-tetradecanoyl, anteiso-C15) | cytosol | 2.3.1.51 | ACINWC323_RS12495 or ACINWC323_RS12785 | -
anteisopentadecanoyl-phosphatidate cytidylyltransferase | CTP + proton + 1,2-dianteisopentadecanoyl-sn-glycerol 3-phosphate (12-methyl-tetradecanoyl, anteiso-C15) => CDP-1,2-dianteisopentadecanoylglycerol (12-methyl-tetradecanoyl, anteiso-C15) + Diphosphate | cytosol | 2.7.7.41 | ACINWC323_RS01750 | -
anteisopentadecanoyl-CDPdiacylglycerolsn-glycerol-3-phosphate 3-phosphatidyltransferase | CDP-1,2-dianteisopentadecanoylglycerol (12-methyl-tetradecanoyl, anteiso-C15) + Glycerol 3-phosphate => CMP + proton + Phosphatidylglycerophosphate (12-methyl-tetradecanoyl, anteiso-C15) | cytosol | 2.7.8.5 | ACINWC323_RS04875 | -
anteisopentadecanoyl-Phosphatidylglycerophosphate phosphohydrolase | Water + Phosphatidylglycerophosphate (12-methyl-tetradecanoyl, anteiso-C15) => Phosphatidylglycerol (12-methyl-tetradecanoyl, anteiso-C15) + hydrogenphosphate | cytosol | 3.1.3.27 | ACINWC323_RS15385 | -
anteisopentadecanoyl-CDPdiacylglycerol-serine O-phosphatidyltransferase | CDP-1,2-dianteisopentadecanoylglycerol (12-methyl-tetradecanoyl, anteiso-C15) + L-serine => CMP + proton + Phosphatidylserine (12-methyl-tetradecanoyl, anteiso-C15) | cytosol | 2.7.8.8 | ACINWC323_RS05725 | -
anteisopentadecanoyl-phosphatidylserine decarboxylase | proton + Phosphatidylserine (12-methyl-tetradecanoyl, anteiso-C15) => Carbon dioxide + Phosphatidylethanolamine (12-methyl-tetradecanoyl, anteiso-C15) | cytosol | 4.1.1.65 | ACINWC323_RS15315 | -
anteisoheptadecanoyl-glycerol-3-phosphate O-acyltransferase | fa12coa,Anteiso-C17:0 CoA Anteisoheptadecanoyl-CoA + Glycerol 3-phosphate => 1-anteisoheptadecanoyl-sn-glycerol 3-phosphate (14-methyl-hexadecanoyl, anteiso-C17) + Coenzyme A | cytosol | 2.3.1.15 | ACINWC323_RS06160 | -
anteisoheptadecanoyl-1-acylglycerol-3-phosphate O-acyltransferase | 1-anteisoheptadecanoyl-sn-glycerol 3-phosphate (14-methyl-hexadecanoyl, anteiso-C17) + fa12coa,Anteiso-C17:0 CoA Anteisoheptadecanoyl-CoA => Coenzyme A + 1,2-dianteisoheptadecanoyl-sn-glycerol 3-phosphate (14-methyl-hexadecanoyl, anteiso-C17) | cytosol | 2.3.1.51 | ACINWC323_RS12495 or ACINWC323_RS12785 | -
anteisoheptadecanoyl-phosphatidate cytidylyltransferase | CTP + proton + 1,2-dianteisoheptadecanoyl-sn-glycerol 3-phosphate (14-methyl-hexadecanoyl, anteiso-C17) => CDP-1,2-dianteisoheptadecanoylglycerol (14-methyl-hexadecanoyl, anteiso-C17) + Diphosphate | cytosol | 2.7.7.41 | ACINWC323_RS01750 | -
anteisoheptadecanoyl-CDPdiacylglycerolsn-glycerol-3-phosphate 3-phosphatidyltransferase | CDP-1,2-dianteisoheptadecanoylglycerol (14-methyl-hexadecanoyl, anteiso-C17) + Glycerol 3-phosphate => CMP + proton + Phosphatidylglycerophosphate (14-methyl-hexadecanoyl, anteiso-C17) | cytosol | 2.7.8.5 | ACINWC323_RS04875 | -
anteisoheptadecanoyl-Phosphatidylglycerophosphate phosphohydrolase | Water + Phosphatidylglycerophosphate (14-methyl-hexadecanoyl, anteiso-C17) => Phosphatidylglycerol (14-methyl-hexadecanoyl, anteiso-C17) + hydrogenphosphate | cytosol | 3.1.3.27 | ACINWC323_RS15385 | -
anteisoheptadecanoyl-CDPdiacylglycerol-serine O-phosphatidyltransferase | CDP-1,2-dianteisoheptadecanoylglycerol (14-methyl-hexadecanoyl, anteiso-C17) + L-serine => CMP + proton + Phosphatidylserine (14-methyl-hexadecanoyl, anteiso-C17) | cytosol | 2.7.8.8 | ACINWC323_RS05725 | -
anteisoheptadecanoyl-phosphatidylserine decarboxylase | proton + Phosphatidylserine (14-methyl-hexadecanoyl, anteiso-C17) => Carbon dioxide + Phosphatidylethanolamine (14-methyl-hexadecanoyl, anteiso-C17) | cytosol | 4.1.1.65 | ACINWC323_RS15315 | -
isotetradecanoyl-glycerol-3-phosphate O-acyltransferase | Glycerol 3-phosphate + proton + fa1coa,Iso-C14:0 CoA Isotetradecanoyl-CoA => 1-isotetradecanoyl-sn-glycerol 3-phosphate (12-methyl-tridecanoyl, iso-C14) + Coenzyme A | cytosol | 2.3.1.15 | ACINWC323_RS06160 | -
isotetradecanoyl-1-acylglycerol-3-phosphate O-acyltransferase | 1-isotetradecanoyl-sn-glycerol 3-phosphate (12-methyl-tridecanoyl, iso-C14) + fa1coa,Iso-C14:0 CoA Isotetradecanoyl-CoA => Coenzyme A + proton + 1,2-diisotetradecanoyl-sn-glycerol 3-phosphate (12-methyl-tridecanoyl, iso-C14) | cytosol | 2.3.1.51 | ACINWC323_RS12495 or ACINWC323_RS12785 | -

Subsystem: Glycerophospholipid metabolism